One subsystem of AGORA2 Clostridium jeddahense JCD, a genome-scale metabolic model of Clostridium jeddahense JCD, version 2.01: 118 reactions and 19 genes.

1. 14-methyl-hexa-decanoyl-ACP[acyl-carrier-protein] transferase, EC 2.3.1.180
   14-methyl-hexa-decanoyl-ACP + CoA <=> acyl carrier protein + fa12coa,Anteiso-C17:0 CoA Anteisoheptadecanoyl-CoA  (cytosol)
   Genes: TY09_RS06560

2. 2-methylbutanoyl-CoA[acyl-carrier-protein] transferase, EC 2.3.1.180
   2-methylbutanoyl-CoA(4-) + acyl carrier protein <=> 2-methylbutanoyl-ACP,2-methylbutyryl-ACP + CoA  (cytosol)
   Genes: TY09_RS06560

3. 12-methyl-tetra-decanoyl-ACP[acyl-carrier-protein] transferase, EC 2.3.1.180
   12-methyl-tetra-decanoyl-ACP + CoA <=> acyl carrier protein + fa4coa,Anteiso-C15:0 CoA Anteisopentadecanoyl-CoA  (cytosol)
   Genes: TY09_RS06560

4. 2-methylpropionyl-CoA[acyl-carrier-protein] transferase, EC 2.3.1.180
   acyl carrier protein + isobutyryl-CoA(4-) <=> 2-methylpropionyl-ACP,isobutyryl-ACP + CoA  (cytosol)
   Genes: TY09_RS06560

5. 14-methyl-pentadecanoyl-ACP[acyl-carrier-protein] transferase, EC 2.3.1.180
   14-methyl-pentadecanoyl-ACP + CoA <=> acyl carrier protein + fa6coa,Iso-C16:0 CoA Isohexadecanoyl-CoA  (cytosol)
   Genes: TY09_RS06560

6. 15-methyl-hexa-decanoyl-ACP[acyl-carrier-protein] transferase, EC 2.3.1.180
   15-methyl-hexa-decanoyl-ACP + CoA <=> acyl carrier protein + fa11coa, Iso-C17:0 CoA Isoheptadecanoyl-CoA  (cytosol)
   Genes: TY09_RS06560

7. 13-methyl-tetra-decanoyl-ACP[acyl-carrier-protein] transferase, EC 2.3.1.180
   13-methyl-tetra-decanoyl-ACP + CoA <=> acyl carrier protein + fa3coa,Iso-C15:0 CoA Isopentadecanoyl-CoA  (cytosol)
   Genes: TY09_RS06560

8. 12-methyl-tridecanoyl-ACP[acyl-carrier-protein] transferase, EC 2.3.1.180
   12-methyl-tridecanoyl-ACP + CoA <=> acyl carrier protein + fa1coa,Iso-C14:0 CoA Isotetradecanoyl-CoA  (cytosol)
   Genes: TY09_RS06560

9. 3-methylbutanoyl-CoA[acyl-carrier-protein] transferase, EC 2.3.1.180
   acyl carrier protein + Isovaleryl-CoA <=> 3-methylbutanoyl-ACP,isovaleryl-ACP + CoA  (cytosol)
   Genes: TY09_RS06560

10. hexadecanoyl-ACP[acyl-carrier-protein] transferase, EC 2.3.1.180
   CoA + Palmitoyl-ACP (n-C16:0ACP) <=> acyl carrier protein + Palmitoyl-CoA (n-C16:0CoA)  (cytosol)
   Genes: TY09_RS06560

11. stearyl-ACP[acyl-carrier-protein] transferase, EC 2.3.1.180
   CoA + Octadecanoyl-ACP (n-C18:0ACP) <=> acyl carrier protein + Stearoyl-CoA (n-C18:0CoA)  (cytosol)
   Genes: TY09_RS06560

12. tetradecanoyl-ACP[acyl-carrier-protein] transferase, EC 2.3.1.180
   CoA + Myristoyl-ACP (n-C14:0ACP) <=> acyl carrier protein + Tetradecanoyl-CoA (n-C14:0CoA)  (cytosol)
   Genes: TY09_RS06560

13. myristoyl-1-acylglycerol-3-phosphate O-acyltransferase, EC 2.3.1.51
   1-tetradecanoyl-sn-glycerol 3-phosphate + Tetradecanoyl-CoA (n-C14:0CoA) => CoA + 1,2-ditetradecanoyl-sn-glycerol 3-phosphate  (cytosol)
   Genes: TY09_RS13590

14. CDP-diacylglycerol synthetase (n-C14:0), EC 2.7.7.41
   CTP + H+ + 1,2-ditetradecanoyl-sn-glycerol 3-phosphate => CDP-1,2-ditetradecanoylglycerol + Diphosphate  (cytosol)
   Genes: TY09_RS15095

15. Phosphatidylglycerol synthase (n-C14:0), EC 2.7.8.5
   CDP-1,2-ditetradecanoylglycerol + Glycerol 3-phosphate => CMP + H+ + Phosphatidylglycerophosphate (ditetradecanoyl, n-C14:0)  (cytosol)
   Genes: TY09_RS06975 or TY09_RS16300 or TY09_RS14035 or TY09_RS06965

16. phosphatidylglycerol phosphate phosphatase (n-C14:0), EC 3.1.3.27
   H2O + Phosphatidylglycerophosphate (ditetradecanoyl, n-C14:0) => Phosphatidylglycerol (ditetradecanoyl, n-C14:0) + phosphate  (cytosol)
   Genes: TY09_RS09605 or TY09_RS16825

17. myristoyl-cardiolipin synthase, EC 2.7.8.-
   2 Phosphatidylglycerol (ditetradecanoyl, n-C14:0) <=> cardiolipin (tetratetradecanoyl, n-C14:0) + Glycerol  (cytosol)
   Genes: TY09_RS05510

18. palmitoyl-cardiolipin synthase, EC 2.7.8.-
   2 Phosphatidylglycerol (dihexadecanoyl, n-C16:0) <=> cardiolipin (tetrahexadecanoyl, n-C16:0) + Glycerol  (cytosol)
   Genes: TY09_RS05510

19. stearoyl-cardiolipin synthase, EC 2.7.8.-
   2 Phosphatidylglycerol (dioctadecanoyl, n-C18:0) <=> cardiolipin (tetraoctadecanoyl, n-C18:0) + Glycerol  (cytosol)
   Genes: TY09_RS05510

20. anteisopentadecanoyl-cardiolipin synthase, EC 2.7.8.-
   2 Phosphatidylglycerol (12-methyl-tetradecanoyl, anteiso-C15) <=> cardiolipin (12-methyl-tetradecanoyl, anteiso-C15) + Glycerol  (cytosol)
   Genes: TY09_RS05510

21. anteisoheptadecanoyl-cardiolipin synthase, EC 2.7.8.-
   2 Phosphatidylglycerol (14-methyl-hexadecanoyl, anteiso-C17) <=> cardiolipin (14-methyl-hexadecanoyl, anteiso-C17) + Glycerol  (cytosol)
   Genes: TY09_RS05510

22. isotetradecanoyl-cardiolipin synthase, EC 2.7.8.-
   2 Phosphatidylglycerol (12-methyltridecanoyl, iso-C14) <=> cardiolipin (12-methyl-tridecanoyl, iso-C14) + Glycerol  (cytosol)
   Genes: TY09_RS05510

23. isopentadecanoyl-cardiolipin synthase, EC 2.7.8.-
   2 Phosphatidylglycerol (13-methyltetradecanoyl, iso-C15) <=> cardiolipin (13-methyl-tetradecanoyl, iso-C15) + Glycerol  (cytosol)
   Genes: TY09_RS05510

24. isohexadecanoyl-cardiolipin synthase, EC 2.7.8.-
   2 Phosphatidylglycerol (14-methylpentadecanoyl, iso-C16) <=> cardiolipin (14-methyl-pentadecanoyl, iso-C16) + Glycerol  (cytosol)
   Genes: TY09_RS05510

25. isoheptadecanoyl-cardiolipin synthase, EC 2.7.8.-
   2 Phosphatidylglycerol (15-methyl-hexadecanoyl, iso-C17) <=> cardiolipin (15-methyl-hexadecanoyl, iso-C17) + Glycerol  (cytosol)
   Genes: TY09_RS05510

26. Glycerol dehydrogenase, EC 1.1.1.6
   Glycerol + NAD+ => glycerone + H+ + NADH  (cytosol)
   Genes: TY09_RS07870 or TY09_RS01395

27. Glycerol Kinase, EC 2.7.1.30
   ATP + Glycerol => ADP + Glycerol 3-phosphate + H+  (cytosol)
   Genes: TY09_RS01870 or TY09_RS00280

28. glycerol-3-phosphate acyltransferase (C12:0), EC 2.3.1.15
   Dodecanoyl-ACP (n-C12:0ACP) + Glycerol 3-phosphate => 1-acyl-sn-glycerol 3-phosphate(2-) + acyl carrier protein  (cytosol)
   Genes: TY09_RS03685 and TY09_RS02405

29. 1-tetradecanoyl-sn-glycerol 3-phosphate O-acyltransferase (n-C12:0), EC 2.3.1.51
   1-acyl-sn-glycerol 3-phosphate(2-) + Dodecanoyl-ACP (n-C12:0ACP) => acyl carrier protein + 1,2-didodecanoyl-sn-glycerol 3-phosphate  (cytosol)
   Genes: TY09_RS13590

30. CDP-diacylglycerol synthetase (n-C12:0), EC 2.7.7.41
   CTP + H+ + 1,2-didodecanoyl-sn-glycerol 3-phosphate => CDP-1,2-didodecanoylglycerol + Diphosphate  (cytosol)
   Genes: TY09_RS15095

31. Phosphatidylglycerol synthase (n-C12:0), EC 2.7.8.5
   CDP-1,2-didodecanoylglycerol + Glycerol 3-phosphate => CMP + H+ + Phosphatidylglycerophosphate (didodecanoyl, n-C12:0)  (cytosol)
   Genes: TY09_RS14035 or TY09_RS16300 or TY09_RS06975 or TY09_RS06965

32. phosphatidylglycerol phosphate phosphatase (n-C14:0), EC 3.1.3.27
   H2O + Phosphatidylglycerophosphate (didodecanoyl, n-C12:0) => Phosphatidylglycerol (didodecanoyl, n-C12:0) + phosphate  (cytosol)
   Genes: TY09_RS09605 or TY09_RS16825

33. glycerol-3-phosphate acyltransferase (C14:0), EC 2.3.1.15
   Glycerol 3-phosphate + Myristoyl-ACP (n-C14:0ACP) => 1-tetradecanoyl-sn-glycerol 3-phosphate + acyl carrier protein  (cytosol)
   Genes: TY09_RS03685 and TY09_RS02405

34. 1-tetradecanoyl-sn-glycerol 3-phosphate O-acyltransferase (n-C14:0), EC 2.3.1.51
   1-tetradecanoyl-sn-glycerol 3-phosphate + Myristoyl-ACP (n-C14:0ACP) => acyl carrier protein + 1,2-ditetradecanoyl-sn-glycerol 3-phosphate  (cytosol)
   Genes: TY09_RS13590

35. glycerol-3-phosphate acyltransferase (C14:1), EC 2.3.1.15
   Glycerol 3-phosphate + cis-tetradec-7-enoyl-[acyl-carrier protein] (n-C14:1) => 1-tetradec-7-enoyl-sn-glycerol 3-phosphate + acyl carrier protein  (cytosol)
   Genes: TY09_RS03685 and TY09_RS02405

36. 1-tetradec-7-enoyl-sn-glycerol 3-phosphate O-acyltransferase (n-C14:1), EC 2.3.1.51
   1-tetradec-7-enoyl-sn-glycerol 3-phosphate + cis-tetradec-7-enoyl-[acyl-carrier protein] (n-C14:1) => acyl carrier protein + 1,2-ditetradec-7-enoyl-sn-glycerol 3-phosphate  (cytosol)
   Genes: TY09_RS13590

37. CDP-diacylglycerol synthetase (n-C14:1), EC 2.7.7.41
   CTP + H+ + 1,2-ditetradec-7-enoyl-sn-glycerol 3-phosphate => CDP-1,2-ditetradec-7-enoylglycerol + Diphosphate  (cytosol)
   Genes: TY09_RS15095

38. Phosphatidylglycerol synthase (n-C14:1), EC 2.7.8.5
   CDP-1,2-ditetradec-7-enoylglycerol + Glycerol 3-phosphate => CMP + H+ + Phosphatidylglycerophosphate (ditetradec-7-enoyl, n-C14:1)  (cytosol)
   Genes: TY09_RS06965 or TY09_RS14035 or TY09_RS16300 or TY09_RS06975

39. phosphatidylglycerol phosphate phosphatase (n-C14:1), EC 3.1.3.27
   H2O + Phosphatidylglycerophosphate (ditetradec-7-enoyl, n-C14:1) => Phosphatidylglycerol (ditetradec-7-enoyl, n-C14:1) + phosphate  (cytosol)
   Genes: TY09_RS16825 or TY09_RS09605

40. glycerol-3-phosphate acyltransferase (C16:0), EC 2.3.1.15
   Glycerol 3-phosphate + Palmitoyl-ACP (n-C16:0ACP) => 1-hexadecanoyl-sn-glycerol 3-phosphate + acyl carrier protein  (cytosol)
   Genes: TY09_RS03685 and TY09_RS02405

41. palmitoyl-1-acylglycerol-3-phosphate O-acyltransferase, EC 2.3.1.51
   1-hexadecanoyl-sn-glycerol 3-phosphate + Palmitoyl-CoA (n-C16:0CoA) => CoA + 1,2-dihexadecanoyl-sn-glycerol 3-phosphate  (cytosol)
   Genes: TY09_RS13590

42. CDP-diacylglycerol synthetase (n-C16:0), EC 2.7.7.41
   CTP + H+ + 1,2-dihexadecanoyl-sn-glycerol 3-phosphate => CDP-1,2-dihexadecanoylglycerol + Diphosphate  (cytosol)
   Genes: TY09_RS15095

43. Phosphatidylglycerol synthase (n-C16:0), EC 2.7.8.5
   CDP-1,2-dihexadecanoylglycerol + Glycerol 3-phosphate => CMP + H+ + Phosphatidylglycerophosphate (dihexadecanoyl, n-C16:0)  (cytosol)
   Genes: TY09_RS06965 or TY09_RS14035 or TY09_RS06975 or TY09_RS16300

44. phosphatidylglycerol phosphate phosphatase (n-C16:0), EC 3.1.3.27
   H2O + Phosphatidylglycerophosphate (dihexadecanoyl, n-C16:0) => Phosphatidylglycerol (dihexadecanoyl, n-C16:0) + phosphate  (cytosol)
   Genes: TY09_RS09605 or TY09_RS16825

45. 1-hexadecanoyl-sn-glycerol 3-phosphate O-acyltransferase (n-C16:0), EC 2.3.1.51
   1-hexadecanoyl-sn-glycerol 3-phosphate + Palmitoyl-ACP (n-C16:0ACP) => acyl carrier protein + 1,2-dihexadecanoyl-sn-glycerol 3-phosphate  (cytosol)
   Genes: TY09_RS13590

46. glycerol-3-phosphate acyltransferase (C16:1), EC 2.3.1.15
   Glycerol 3-phosphate + cis-hexadec-9-enoyl-[acyl-carrier protein] (n-C16:1) => 1-hexadec-9-enoyl-sn-glycerol 3-phosphate + acyl carrier protein  (cytosol)
   Genes: TY09_RS02405 and TY09_RS03685

47. 1-hexadec-7-enoyl-sn-glycerol 3-phosphate O-acyltransferase (n-C16:1), EC 2.3.1.51
   1-hexadec-9-enoyl-sn-glycerol 3-phosphate + cis-hexadec-9-enoyl-[acyl-carrier protein] (n-C16:1) => acyl carrier protein + 1,2-dihexadec-9-enoyl-sn-glycerol 3-phosphate  (cytosol)
   Genes: TY09_RS13590

48. CDP-diacylglycerol synthetase (n-C16:1), EC 2.7.7.41
   CTP + H+ + 1,2-dihexadec-9-enoyl-sn-glycerol 3-phosphate => CDP-1,2-dihexadec-9-enoylglycerol + Diphosphate  (cytosol)
   Genes: TY09_RS15095

49. Phosphatidylglycerol synthase (n-C16:1), EC 2.7.8.5
   CDP-1,2-dihexadec-9-enoylglycerol + Glycerol 3-phosphate => CMP + H+ + Phosphatidylglycerophosphate (dihexadec-9-enoyl, n-C16:1)  (cytosol)
   Genes: TY09_RS06965 or TY09_RS14035 or TY09_RS16300 or TY09_RS06975

50. phosphatidylglycerol phosphate phosphatase (n-C16:1), EC 3.1.3.27
   H2O + Phosphatidylglycerophosphate (dihexadec-9-enoyl, n-C16:1) => Phosphatidylglycerol (dihexadec-9-enoyl, n-C16:1) + phosphate  (cytosol)
   Genes: TY09_RS09605 or TY09_RS16825

51. glycerol-3-phosphate acyltransferase (C18:0), EC 2.3.1.15
   Glycerol 3-phosphate + Octadecanoyl-ACP (n-C18:0ACP) => 1-octadecanoyl-sn-glycerol 3-phosphate + acyl carrier protein  (cytosol)
   Genes: TY09_RS02405 and TY09_RS03685

52. stearoyl-1-acylglycerol-3-phosphate O-acyltransferase, EC 2.3.1.51
   1-octadecanoyl-sn-glycerol 3-phosphate + Stearoyl-CoA (n-C18:0CoA) => CoA + 1,2-dioctadecanoyl-sn-glycerol 3-phosphate  (cytosol)
   Genes: TY09_RS13590

53. CDP-diacylglycerol synthetase (n-C18:0), EC 2.7.7.41
   CTP + H+ + 1,2-dioctadecanoyl-sn-glycerol 3-phosphate => CDP-1,2-dioctadecanoylglycerol + Diphosphate  (cytosol)
   Genes: TY09_RS15095

54. Phosphatidylglycerol synthase (n-C18:0), EC 2.7.8.5
   CDP-1,2-dioctadecanoylglycerol + Glycerol 3-phosphate => CMP + H+ + Phosphatidylglycerophosphate (dioctadecanoyl, n-C18:0)  (cytosol)
   Genes: TY09_RS14035 or TY09_RS06975 or TY09_RS16300 or TY09_RS06965

55. phosphatidylglycerol phosphate phosphatase (n-C18:0), EC 3.1.3.27
   H2O + Phosphatidylglycerophosphate (dioctadecanoyl, n-C18:0) => Phosphatidylglycerol (dioctadecanoyl, n-C18:0) + phosphate  (cytosol)
   Genes: TY09_RS09605 or TY09_RS16825

56. Phosphatidylserine syntase (n-C18:0), EC 2.7.8.8
   CDP-1,2-dioctadecanoylglycerol + L-serine => CMP + H+ + phosphatidylserine (dioctadecanoyl, n-C18:0)  (cytosol)

57. Phosphatidylserine decarboxylase (n-C18:0), EC 4.1.1.65
   H+ + phosphatidylserine (dioctadecanoyl, n-C18:0) => CO2 + phosphatidylethanolamine (dioctadecanoyl, n-C18:0)  (cytosol)

58. 1-octadecanoyl-sn-glycerol 3-phosphate O-acyltransferase (n-C18:0), EC 2.3.1.51
   1-octadecanoyl-sn-glycerol 3-phosphate + Octadecanoyl-ACP (n-C18:0ACP) => acyl carrier protein + 1,2-dioctadecanoyl-sn-glycerol 3-phosphate  (cytosol)
   Genes: TY09_RS13590

59. glycerol-3-phosphate acyltransferase (C18:1), EC 2.3.1.15
   Glycerol 3-phosphate + cis-octadec-11-enoyl-[acyl-carrier protein] (n-C18:1) => 1-octadec-11-enoyl-sn-glycerol 3-phosphate + acyl carrier protein  (cytosol)
   Genes: TY09_RS03685 and TY09_RS02405

60. 1-octadec-7-enoyl-sn-glycerol 3-phosphate O-acyltransferase (n-C18:1), EC 2.3.1.51
   1-octadec-11-enoyl-sn-glycerol 3-phosphate + cis-octadec-11-enoyl-[acyl-carrier protein] (n-C18:1) => acyl carrier protein + 1,2-dioctadec-11-enoyl-sn-glycerol 3-phosphate  (cytosol)
   Genes: TY09_RS13590

61. CDP-diacylglycerol synthetase (n-C18:1), EC 2.7.7.41
   CTP + H+ + 1,2-dioctadec-11-enoyl-sn-glycerol 3-phosphate => CDP-1,2-dioctadec-11-enoylglycerol + Diphosphate  (cytosol)
   Genes: TY09_RS15095

62. Phosphatidylglycerol synthase (n-C18:1), EC 2.7.8.5
   CDP-1,2-dioctadec-11-enoylglycerol + Glycerol 3-phosphate => CMP + H+ + Phosphatidylglycerophosphate (dioctadec-11-enoyl, n-C18:1)  (cytosol)
   Genes: TY09_RS14035 or TY09_RS16300 or TY09_RS06975 or TY09_RS06965

63. phosphatidylglycerol phosphate phosphatase (n-C18:1), EC 3.1.3.27
   H2O + Phosphatidylglycerophosphate (dioctadec-11-enoyl, n-C18:1) => Phosphatidylglycerol (dioctadec-11-enoyl, n-C18:1) + phosphate  (cytosol)
   Genes: TY09_RS09605 or TY09_RS16825

64. anteisopentadecanoyl-glycerol-3-phosphate O-acyltransferase, EC 2.3.1.15
   fa4coa,Anteiso-C15:0 CoA Anteisopentadecanoyl-CoA + Glycerol 3-phosphate + H+ => 1-anteisopentadecanoyl-sn-glycerol 3-phosphate (12-methyl-tetradecanoyl, anteiso-C15) + CoA  (cytosol)
   Genes: TY09_RS03685 and TY09_RS02405

65. anteisopentadecanoyl-1-acylglycerol-3-phosphate O-acyltransferase, EC 2.3.1.51
   1-anteisopentadecanoyl-sn-glycerol 3-phosphate (12-methyl-tetradecanoyl, anteiso-C15) + fa4coa,Anteiso-C15:0 CoA Anteisopentadecanoyl-CoA => CoA + H+ + 1,2-dianteisopentadecanoyl-sn-glycerol 3-phosphate (12-methyl-tetradecanoyl, anteiso-C15)  (cytosol)
   Genes: TY09_RS13590

66. anteisopentadecanoyl-phosphatidate cytidylyltransferase, EC 2.7.7.41
   CTP + H+ + 1,2-dianteisopentadecanoyl-sn-glycerol 3-phosphate (12-methyl-tetradecanoyl, anteiso-C15) => CDP-1,2-dianteisopentadecanoylglycerol (12-methyl-tetradecanoyl, anteiso-C15) + Diphosphate  (cytosol)
   Genes: TY09_RS15095

67. anteisopentadecanoyl-CDPdiacylglycerolsn-glycerol-3-phosphate 3-phosphatidyltransferase, EC 2.7.8.5
   CDP-1,2-dianteisopentadecanoylglycerol (12-methyl-tetradecanoyl, anteiso-C15) + Glycerol 3-phosphate => CMP + H+ + Phosphatidylglycerophosphate (12-methyl-tetradecanoyl, anteiso-C15)  (cytosol)
   Genes: TY09_RS06965 or TY09_RS14035 or TY09_RS06975 or TY09_RS16300

68. anteisopentadecanoyl-Phosphatidylglycerophosphate phosphohydrolase, EC 3.1.3.27
   H2O + Phosphatidylglycerophosphate (12-methyl-tetradecanoyl, anteiso-C15) => Phosphatidylglycerol (12-methyl-tetradecanoyl, anteiso-C15) + phosphate  (cytosol)
   Genes: TY09_RS16825 or TY09_RS09605

69. anteisoheptadecanoyl-glycerol-3-phosphate O-acyltransferase, EC 2.3.1.15
   fa12coa,Anteiso-C17:0 CoA Anteisoheptadecanoyl-CoA + Glycerol 3-phosphate => 1-anteisoheptadecanoyl-sn-glycerol 3-phosphate (14-methyl-hexadecanoyl, anteiso-C17) + CoA  (cytosol)
   Genes: TY09_RS03685 and TY09_RS02405

70. anteisoheptadecanoyl-1-acylglycerol-3-phosphate O-acyltransferase, EC 2.3.1.51
   1-anteisoheptadecanoyl-sn-glycerol 3-phosphate (14-methyl-hexadecanoyl, anteiso-C17) + fa12coa,Anteiso-C17:0 CoA Anteisoheptadecanoyl-CoA => CoA + 1,2-dianteisoheptadecanoyl-sn-glycerol 3-phosphate (14-methyl-hexadecanoyl, anteiso-C17)  (cytosol)
   Genes: TY09_RS13590

71. anteisoheptadecanoyl-phosphatidate cytidylyltransferase, EC 2.7.7.41
   CTP + H+ + 1,2-dianteisoheptadecanoyl-sn-glycerol 3-phosphate (14-methyl-hexadecanoyl, anteiso-C17) => CDP-1,2-dianteisoheptadecanoylglycerol (14-methyl-hexadecanoyl, anteiso-C17) + Diphosphate  (cytosol)
   Genes: TY09_RS15095

72. anteisoheptadecanoyl-CDPdiacylglycerolsn-glycerol-3-phosphate 3-phosphatidyltransferase, EC 2.7.8.5
   CDP-1,2-dianteisoheptadecanoylglycerol (14-methyl-hexadecanoyl, anteiso-C17) + Glycerol 3-phosphate => CMP + H+ + Phosphatidylglycerophosphate (14-methyl-hexadecanoyl, anteiso-C17)  (cytosol)
   Genes: TY09_RS06965 or TY09_RS14035 or TY09_RS16300 or TY09_RS06975

73. anteisoheptadecanoyl-Phosphatidylglycerophosphate phosphohydrolase, EC 3.1.3.27
   H2O + Phosphatidylglycerophosphate (14-methyl-hexadecanoyl, anteiso-C17) => Phosphatidylglycerol (14-methyl-hexadecanoyl, anteiso-C17) + phosphate  (cytosol)
   Genes: TY09_RS09605 or TY09_RS16825

74. anteisoheptadecanoyl-CDPdiacylglycerol-serine O-phosphatidyltransferase, EC 2.7.8.8
   CDP-1,2-dianteisoheptadecanoylglycerol (14-methyl-hexadecanoyl, anteiso-C17) + L-serine => CMP + H+ + Phosphatidylserine (14-methyl-hexadecanoyl, anteiso-C17)  (cytosol)

75. anteisoheptadecanoyl-phosphatidylserine decarboxylase, EC 4.1.1.65
   H+ + Phosphatidylserine (14-methyl-hexadecanoyl, anteiso-C17) => CO2 + Phosphatidylethanolamine (14-methyl-hexadecanoyl, anteiso-C17)  (cytosol)

76. anteisoheptadecanoyl-phosphatidic acid phosphatase, EC 3.1.3.4
   H2O + 1,2-dianteisoheptadecanoyl-sn-glycerol 3-phosphate (14-methyl-hexadecanoyl, anteiso-C17) => 1,2-Dianteisoheptadecanoyl-sn-glycerol + phosphate  (cytosol)

77. anteisoheptadecanoyl-UDP-glucosyltransferase (monoglucosyl)
   1,2-Dianteisoheptadecanoyl-sn-glycerol + UDPglucose <=> H+ + Monoglucosyl-1,2 dianteisoheptadecanoylglycerol + UDP  (cytosol)

78. anteisoheptadecanoyl-UDP-glucosyltransferase (diglucosyl)
   Monoglucosyl-1,2 dianteisoheptadecanoylglycerol + UDPglucose <=> Diglucosyl-1,2 dianteisoheptadecanoylglycerol + H+ + UDP  (cytosol)

79. anteisoheptadecanoyl-Diacylglycerol kinase, EC 2.7.1.107
   1,2-Dianteisoheptadecanoyl-sn-glycerol + ATP => ADP + H+ + 1,2-dianteisoheptadecanoyl-sn-glycerol 3-phosphate (14-methyl-hexadecanoyl, anteiso-C17)  (cytosol)
   Genes: TY09_RS07555

80. isotetradecanoyl-glycerol-3-phosphate O-acyltransferase, EC 2.3.1.15
   Glycerol 3-phosphate + H+ + fa1coa,Iso-C14:0 CoA Isotetradecanoyl-CoA => 1-isotetradecanoyl-sn-glycerol 3-phosphate (12-methyl-tridecanoyl, iso-C14) + CoA  (cytosol)
   Genes: TY09_RS03685 and TY09_RS02405

81. isotetradecanoyl-1-acylglycerol-3-phosphate O-acyltransferase, EC 2.3.1.51
   1-isotetradecanoyl-sn-glycerol 3-phosphate (12-methyl-tridecanoyl, iso-C14) + fa1coa,Iso-C14:0 CoA Isotetradecanoyl-CoA => CoA + H+ + 1,2-diisotetradecanoyl-sn-glycerol 3-phosphate (12-methyl-tridecanoyl, iso-C14)  (cytosol)
   Genes: TY09_RS13590

82. isotetradecanoyl-phosphatidate cytidylyltransferase, EC 2.7.7.41
   CTP + H+ + 1,2-diisotetradecanoyl-sn-glycerol 3-phosphate (12-methyl-tridecanoyl, iso-C14) => CDP-1,2-diisotetradecanoylglycerol (12-methyl-tridecanoyl, iso-C14) + Diphosphate  (cytosol)
   Genes: TY09_RS15095

83. isotetradecanoyl-CDPdiacylglycerolsn-glycerol-3-phosphate 3-phosphatidyltransferase, EC 2.7.8.5
   CDP-1,2-diisotetradecanoylglycerol (12-methyl-tridecanoyl, iso-C14) + Glycerol 3-phosphate => CMP + H+ + Phosphatidylglycerophosphate (12-methyltridecanoyl, iso-C14)  (cytosol)
   Genes: TY09_RS06965 or TY09_RS06975 or TY09_RS16300 or TY09_RS14035

84. isotetradecanoyl-Phosphatidylglycerophosphate phosphohydrolase, EC 3.1.3.27
   H2O + Phosphatidylglycerophosphate (12-methyltridecanoyl, iso-C14) => Phosphatidylglycerol (12-methyltridecanoyl, iso-C14) + phosphate  (cytosol)
   Genes: TY09_RS09605 or TY09_RS16825

85. isopentadecanoyl-glycerol-3-phosphate O-acyltransferase, EC 2.3.1.15
   Glycerol 3-phosphate + H+ + fa3coa,Iso-C15:0 CoA Isopentadecanoyl-CoA => 1-isopentadecanoyl-sn-glycerol 3-phosphate (13-methyl-tetradecanoyl, iso-C15) + CoA  (cytosol)
   Genes: TY09_RS03685 and TY09_RS02405

86. isopentadecanoyl-1-acylglycerol-3-phosphate O-acyltransferase, EC 2.3.1.51
   1-isopentadecanoyl-sn-glycerol 3-phosphate (13-methyl-tetradecanoyl, iso-C15) + fa3coa,Iso-C15:0 CoA Isopentadecanoyl-CoA => CoA + H+ + 1,2-diisopentadecanoyl-sn-glycerol 3-phosphate (13-methyl-tetradecanoyl, iso-C15)  (cytosol)
   Genes: TY09_RS13590

87. isopentadecanoyl-phosphatidate cytidylyltransferase, EC 2.7.7.41
   CTP + H+ + 1,2-diisopentadecanoyl-sn-glycerol 3-phosphate (13-methyl-tetradecanoyl, iso-C15) => CDP-1,2-diisopentadecanoylglycerol (13-methyl-tetradecanoyl, iso-C15) + Diphosphate  (cytosol)
   Genes: TY09_RS15095

88. isopentadecanoyl-CDPdiacylglycerolsn-glycerol-3-phosphate 3-phosphatidyltransferase, EC 2.7.8.5
   CDP-1,2-diisopentadecanoylglycerol (13-methyl-tetradecanoyl, iso-C15) + Glycerol 3-phosphate => CMP + H+ + Phosphatidylglycerophosphate (13-methyltetradecanoyl, iso-C15)  (cytosol)
   Genes: TY09_RS06965 or TY09_RS14035 or TY09_RS16300 or TY09_RS06975

89. isopentadecanoyl-Phosphatidylglycerophosphate phosphohydrolase, EC 3.1.3.27
   H2O + Phosphatidylglycerophosphate (13-methyltetradecanoyl, iso-C15) => Phosphatidylglycerol (13-methyltetradecanoyl, iso-C15) + phosphate  (cytosol)
   Genes: TY09_RS16825 or TY09_RS09605

90. isohexadecanoyl-glycerol-3-phosphate O-acyltransferase, EC 2.3.1.15
   Glycerol 3-phosphate + H+ + fa6coa,Iso-C16:0 CoA Isohexadecanoyl-CoA => 1-isohexadecanoyl-sn-glycerol 3-phosphate (14-methyl-pentadecanoyl, iso-C16) + CoA  (cytosol)
   Genes: TY09_RS02405 and TY09_RS03685

91. isohexadecanoyl-1-acylglycerol-3-phosphate O-acyltransferase, EC 2.3.1.51
   1-isohexadecanoyl-sn-glycerol 3-phosphate (14-methyl-pentadecanoyl, iso-C16) + fa6coa,Iso-C16:0 CoA Isohexadecanoyl-CoA => CoA + H+ + 1,2-diisohexadecanoyl-sn-glycerol 3-phosphate (14-methyl-pentadecanoyl, iso-C16)  (cytosol)
   Genes: TY09_RS13590

92. isohexadecanoyl-phosphatidate cytidylyltransferase, EC 2.7.7.41
   CTP + H+ + 1,2-diisohexadecanoyl-sn-glycerol 3-phosphate (14-methyl-pentadecanoyl, iso-C16) => CDP-1,2-diisohexadecanoylglycerol (14-methyl-pentadecanoyl, iso-C16) + Diphosphate  (cytosol)
   Genes: TY09_RS15095

93. isohexadecanoyl-CDPdiacylglycerolsn-glycerol-3-phosphate 3-phosphatidyltransferase, EC 2.7.8.5
   CDP-1,2-diisohexadecanoylglycerol (14-methyl-pentadecanoyl, iso-C16) + Glycerol 3-phosphate => CMP + H+ + Phosphatidylglycerophosphate (14-methylpentadecanoyl, iso-C16)  (cytosol)
   Genes: TY09_RS14035 or TY09_RS16300 or TY09_RS06975 or TY09_RS06965

94. isohexadecanoyl-Phosphatidylglycerophosphate phosphohydrolase, EC 3.1.3.27
   H2O + Phosphatidylglycerophosphate (14-methylpentadecanoyl, iso-C16) => Phosphatidylglycerol (14-methylpentadecanoyl, iso-C16) + phosphate  (cytosol)
   Genes: TY09_RS09605 or TY09_RS16825

95. isoheptadecanoyl-glycerol-3-phosphate O-acyltransferase, EC 2.3.1.15
   Glycerol 3-phosphate + fa11coa, Iso-C17:0 CoA Isoheptadecanoyl-CoA => 1-isoheptadecanoyl-sn-glycerol 3-phosphate (15-methyl-hexadecanoyl, iso-C17) + CoA  (cytosol)
   Genes: TY09_RS03685 and TY09_RS02405

96. isoheptadecanoyl-1-acylglycerol-3-phosphate O-acyltransferase, EC 2.3.1.51
   1-isoheptadecanoyl-sn-glycerol 3-phosphate (15-methyl-hexadecanoyl, iso-C17) + fa11coa, Iso-C17:0 CoA Isoheptadecanoyl-CoA => CoA + 1,2-diisoheptadecanoyl-sn-glycerol 3-phosphate (15-methyl-hexadecanoyl, iso-C17)  (cytosol)
   Genes: TY09_RS13590

97. isoheptadecanoyl-phosphatidate cytidylyltransferase, EC 2.7.7.41
   CTP + H+ + 1,2-diisoheptadecanoyl-sn-glycerol 3-phosphate (15-methyl-hexadecanoyl, iso-C17) => CDP-1,2-diisoheptadecanoylglycerol (15-methyl-hexadecanoyl, iso-C17) + Diphosphate  (cytosol)
   Genes: TY09_RS15095

98. isoheptadecanoyl-CDPdiacylglycerolsn-glycerol-3-phosphate 3-phosphatidyltransferase, EC 2.7.8.5
   CDP-1,2-diisoheptadecanoylglycerol (15-methyl-hexadecanoyl, iso-C17) + Glycerol 3-phosphate => CMP + H+ + Phosphatidylglycerophosphate (15-methyl-hexadecanoyl, iso-C17)  (cytosol)
   Genes: TY09_RS06965 or TY09_RS16300 or TY09_RS06975 or TY09_RS14035

99. isoheptadecanoyl-Phosphatidylglycerophosphate phosphohydrolase, EC 3.1.3.27
   H2O + Phosphatidylglycerophosphate (15-methyl-hexadecanoyl, iso-C17) => Phosphatidylglycerol (15-methyl-hexadecanoyl, iso-C17) + phosphate  (cytosol)
   Genes: TY09_RS09605 or TY09_RS16825

100. isoheptadecanoyl-CDPdiacylglycerol-serine O-phosphatidyltransferase, EC 2.7.8.8
   CDP-1,2-diisoheptadecanoylglycerol (15-methyl-hexadecanoyl, iso-C17) + L-serine => CMP + H+ + Phosphatidylserine (15-methyl-hexadecanoyl, iso-C17)  (cytosol)

101. isoheptadecanoyl-phosphatidylserine decarboxylase, EC 4.1.1.65
   H+ + Phosphatidylserine (15-methyl-hexadecanoyl, iso-C17) => CO2 + Phosphatidylethanolamine (15-methyl-hexadecanoyl, iso-C17)  (cytosol)

102. isoheptadecanoyl-phosphatidic acid phosphatase, EC 3.1.3.4
   H2O + 1,2-diisoheptadecanoyl-sn-glycerol 3-phosphate (15-methyl-hexadecanoyl, iso-C17) => 1,2-Diisoheptadecanoyl-sn-glycerol + phosphate  (cytosol)

103. isoheptadecanoyl-Diacylglycerol kinase, EC 2.7.1.107
   1,2-Diisoheptadecanoyl-sn-glycerol + ATP => ADP + H+ + 1,2-diisoheptadecanoyl-sn-glycerol 3-phosphate (15-methyl-hexadecanoyl, iso-C17)  (cytosol)
   Genes: TY09_RS07555

104. glycerol-3-phosphate cytidylyltransferase, EC 2.7.7.39
   CTP + Glycerol 3-phosphate + H+ => CDPglycerol + Diphosphate  (cytosol)

105. Glycerol-3-Phosphate Dehydrogenase (NAD), EC 1.1.1.94
   Glycerol 3-phosphate + NAD+ <=> Dihydroxyacetone phosphate + H+ + NADH  (cytosol)
   Genes: TY09_RS08695

106. Alkaline Phosphatase, EC 3.1.3.1
   Dihydroxyacetone phosphate + H2O => glycerone + phosphate  (cytosol)
   Genes: TY09_RS09555

107. glycerol-3-phosphate dehydrogenase (NADP), EC 1.1.1.94
   Glycerol 3-phosphate + NADP+ => Dihydroxyacetone phosphate + H+ + NADPH  (cytosol)
   Genes: TY09_RS08695

108. diacylglycerol kinase (n-C12:0), EC 2.7.1.107
   1,2-Diacyl-sn-glycerol (didodecanoyl, n-C12:0) + ATP => ADP + H+ + 1,2-didodecanoyl-sn-glycerol 3-phosphate  (cytosol)
   Genes: TY09_RS07555

109. diacylglycerol kinase (n-C14:0), EC 2.7.1.107
   1,2-Diacyl-sn-glycerol (ditetradecanoyl, n-C14:0) + ATP => ADP + H+ + 1,2-ditetradecanoyl-sn-glycerol 3-phosphate  (cytosol)
   Genes: TY09_RS07555

110. diacylglycerol kinase (n-C14:1), EC 2.7.1.107
   1,2-Diacyl-sn-glycerol (ditetradec-7-enoyl, n-C14:1) + ATP => ADP + H+ + 1,2-ditetradec-7-enoyl-sn-glycerol 3-phosphate  (cytosol)
   Genes: TY09_RS07555

111. diacylglycerol kinase (n-C16:0), EC 2.7.1.107
   1,2-Diacyl-sn-glycerol (dihexadecanoyl, n-C16:0) + ATP => ADP + H+ + 1,2-dihexadecanoyl-sn-glycerol 3-phosphate  (cytosol)
   Genes: TY09_RS07555

112. diacylglycerol kinase (n-C16:1), EC 2.7.1.107
   1,2-Diacyl-sn-glycerol (dihexadec-9-enoyl, n-C16:1) + ATP => ADP + H+ + 1,2-dihexadec-9-enoyl-sn-glycerol 3-phosphate  (cytosol)
   Genes: TY09_RS07555

113. diacylglycerol kinase (n-C18:0), EC 2.7.1.107
   1,2-Diacyl-sn-glycerol (dioctadecanoyl, n-C18:0) + ATP => ADP + H+ + 1,2-dioctadecanoyl-sn-glycerol 3-phosphate  (cytosol)
   Genes: TY09_RS07555

114. diacylglycerol kinase (n-C18:1), EC 2.7.1.107
   1,2-Diacyl-sn-glycerol (dioctadec-11-enoyl, n-C18:1) + ATP => ADP + H+ + 1,2-dioctadec-11-enoyl-sn-glycerol 3-phosphate  (cytosol)
   Genes: TY09_RS07555

115. anteisopentadecanoyl-Diacylglycerol kinase, EC 2.7.1.107
   1,2-Dianteisopentadecanoyl-sn-glycerol + ATP => ADP + H+ + 1,2-dianteisopentadecanoyl-sn-glycerol 3-phosphate (12-methyl-tetradecanoyl, anteiso-C15)  (cytosol)
   Genes: TY09_RS07555

116. isohexadecanoyl-Diacylglycerol kinase, EC 2.7.1.107
   1,2-Diisohexadecanoyl-sn-glycerol + ATP => ADP + H+ + 1,2-diisohexadecanoyl-sn-glycerol 3-phosphate (14-methyl-pentadecanoyl, iso-C16)  (cytosol)
   Genes: TY09_RS07555

117. isopentadecanoyl-Diacylglycerol kinase, EC 2.7.1.107
   1,2-Diisopentadecanoyl-sn-glycerol + ATP => ADP + H+ + 1,2-diisopentadecanoyl-sn-glycerol 3-phosphate (13-methyl-tetradecanoyl, iso-C15)  (cytosol)
   Genes: TY09_RS07555

118. isotetradecanoyl-Diacylglycerol kinase, EC 2.7.1.107
   1,2-Diisotetradecanoyl-sn-glycerol + ATP => ADP + H+ + 1,2-diisotetradecanoyl-sn-glycerol 3-phosphate (12-methyl-tridecanoyl, iso-C14)  (cytosol)
   Genes: TY09_RS07555

Subsystem: Glycerophospholipid metabolism